2702.493 (emmamglass/bacterialvaginosis_interactions): Vitamin B6 metabolism
Organism: Gardnerella vaginalis
3 reactions and 2 genes.
The model file names no subsystems; reactions are grouped by the subsystem or pathway that their identifiers have in BiGG, VMH, KEGG or MetaCyc, so a group may be only a fragment of its pathway.
The model names genes by KEGG entries, such as gvg:HMPREF0421_20336. These are probably homologs, not this organism's own genes.

1. PYRIDOXINE-4-DEHYDROGENASE-RXN, EC 1.1.1.65
   Pyridoxol + NADP <-> Pyridoxal + NADPH + H+  (cytosol)
   Genes: gvg:HMPREF0421_20336

2. ATP:pyridoxal 5'-phosphotransferase, EC 2.7.1.35
   ATP + Pyridoxal <-> ADP + Pyridoxal phosphate + H+  (cytosol)

3. O-Phospho-4-hydroxy-L-threonine phospho-lyase (adding water), EC 4.2.3.1
   4-(Phosphonooxy)-threonine + H2O -> 4-Hydroxy-L-threonine + Phosphate  (cytosol)
   Genes: gvg:HMPREF0421_20865

Genes: gvg:HMPREF0421_20336, gvg:HMPREF0421_20865